Phosphatidylethanolamine Biosynthesis PE(16:0/15:0) (SMP0166832, PW168501)

Organism: Rattus norvegicus
Category: Metabolite Pathway / Metabolic
Propagated by homology from SMP0015145

Summary
Phosphatidylethanolamines (PE) are a class of phospholipids that incorporate a phosphoric acid headgroup into a diacylglycerol backbone. They are the second most abundant phospholipid in eukaryotic cell membranes, and contrary to phosphatidylcholine, it is concentrated with phosphatidylserine in the cell membrane's inner leaflet. In Homo sapiens, there exist two phosphatidylethanolamine biosynthesis pathways. In the visualization, all enzymes that are dark green in colour are membrane-localized. The first pathway synthesizes phosphatidylethanolamine from ethanolamine via the Kennedy pathway. First, the cytosol-localized enzyme choline/ethanolamine kinase catalyzes the conversion of choline into phosphocholine. Second, choline-phosphate cytidylyltransferase, localized to the endoplasmic reticulum membrane, catalyzes the conversion of phosphocholine to CDP-choline. Last, choline/ethanolaminephosphotransferase catalyzes phosphatidylcholine biosynthesis from CDP-choline. It requires either magnesium or manganese ions as cofactors. Phosphatidylethanolamine is also synthesized from phosphatidylserine at the mitochondrial inner membrane by phosphatidylserine decarboxylase. Phosphatidylserine, itself, is synthesized using a base-exchange reaction with phosphatidylcholine. This reaction is catalyzed by phosphatidylserine synthase which is located in the endoplasmic reticulum membrane.

Reactions among these elements
1. Ethanolamine + Adenosine triphosphate => O-Phosphoethanolamine + Adenosine diphosphate + Hydrogen Ion; catalyst: Choline/ethanolamine kinase (Chka)
2. CDP-ethanolamine + DG(16:0/15:0/0:0) => Cytidine monophosphate + PE(16:0/15:0); catalyst: Choline/ethanolaminephosphotransferase
3. PC(16:0/15:0) + L-Serine => Choline + PS(16:0/15:0); catalyst: Phosphatidylserine synthase
4. PS(16:0/15:0) => PE(16:0/15:0) + Carbon dioxide; catalyst: Phosphatidylserine decarboxylase, phosphatidylserine decarboxylase

Proteins
Choline/ethanolamine kinase; Choline-phosphate cytidylyltransferase B; PhosphatidylSerine SYnthase; Choline/EthanolaminePhosphoTransferase

Genes in the diagram
Etnk2, Pcyt1b, Ptdss1, Pisd, Selenoi

Metabolites
Adenosine diphosphate; Adenosine triphosphate; Carbon dioxide; CDP-ethanolamine; Choline; Cytidine monophosphate; Cytidine triphosphate; DG(16:0/15:0/0:0); Ethanolamine; Hydrogen Ion; L-Serine; O-Phosphoethanolamine; PC(16:0/15:0); PE(16:0/15:0); Phosphatidylcholine; PS(16:0/15:0); Pyrophosphate

References
PMID 15057822, PMID 15632090, PMID 22673903